# Cardiolipin Biosynthesis CL(12:0/18:0/20:0/22:1(11Z)) (SMP0007085, PW007943)

Organism: Saccharomyces cerevisiae
Category: Metabolic

## Summary
The biosynthesis of cardiolipin (CL) begins in the endoplasmic reticulum. Glycerone phosphate interacts with an NADPH resulting in the release of NADP and glycerol 3-phosphate. Glycerol 3-phosphate reacts with glycerol-3-phosphate O-acyltransferase resulting in the release of 1-acyl-sn-glycerol 3-phosphate (lysophosphatidic acid or LysoPA). The resulting compound reacts with an acyl-CoA via lysophosphatidate acyltransferase, resulting in the release of a phosphatidic acid (PA or 1,2-diacyl-sn-glycerol 3-phosphate). Phosphatidic acid is transported to the mitochondrial outer membrane. Once in, it gets transported into the mitochondrial inner membrane. The phosphatidic acid reacts with cytidine triphosphate through a phosphatidate cytidyltransferase resulting in the release of a CDP-diacylglycerol (CDP-DG). The resulting compound reacts with a glycerol 3-phosphate through a CDP-diacylglycerol-glycerol-3-phosphate 3-phosphatidyltransferase resulting in the release of cytidine monophosphate and phosphatidylglycerophosphate (PGP). PGP reacts with phosphatidylglycerophosphatase GEP4 resulting in the release of phosphatidylglycerol (PG). PG reacts with a CDP-DG through a cardiolipin synthase resulting in the release of CL and cytidine monophosphate. Cardiolipin remodelling begins with the removal of an acyl chain to form 1-monolysocardiolipin (1-MLCL) via the lipase Cld1p. This is followed by the enzyme Taz1p transferring an acyl chain from a phospholipid (e.g. phosphatidylcholine) to reform cardiolipin.

## Steps
1. Hydrogen Ion + Glycerone phosphate + NADPH => NADP + Glycerol 3-phosphate
2. (2E)-Hexadecenoyl-CoA + Glycerol 3-phosphate => Coenzyme A + 1-palmitoylglycerol 3-phosphate; catalysed by Glycerol-3-phosphate O-acyltransferase (GPT2, SCT1)
3. Palmityl-CoA + 1-palmitoylglycerol 3-phosphate => Coenzyme A + PA(12:0/18:0); catalysed by oleoyl-CoA: lysophosphatidate acyltransferase (LOA1, ALE1, TGL4, SLC1, TGL5)
4. Transport: PA(12:0/18:0) [Endoplasmic Reticulum] => PA(12:0/18:0) [Mitochondrial Outer Membrane]; transporter: ERMES COMPLEX (MMM1, MDM12, MDM10, MDM34)
5. Transport: PA(12:0/18:0) [Mitochondrial Outer Membrane] => PA(12:0/18:0) [Inner Membrane]; transporter: Ups1/Mdm35p heterodimer (UPS1, MDM35)
6. PA(12:0/18:0) + Cytidine triphosphate + Hydrogen Ion => CDP-DG(12:0/18:0) + Pyrophosphate; catalysed by Phosphatidate cytidylyltransferase (CDS1, TAM41); EC 2.7.7.41
7. CDP-DG(12:0/18:0) + Glycerol 3-phosphate => Cytidine monophosphate + Hydrogen Ion + PGP(12:0/18:0); catalysed by CDP-diacylglycerol--glycerol-3-phosphate 3-phosphatidyltransferase (PGS1); EC 2.7.8.5
8. Water + PGP(12:0/18:0) => PG(12:0/18:0) + Phosphate; catalysed by Phosphatidylglycerophosphatase GEP4, mitochondrial (GEP4); EC 3.1.3.27
9. PG(12:0/18:0) + CDP-DG(16:0/16:0) => Cytidine monophosphate + Hydrogen Ion + CL(12:0/18:0/20:0/22:1(11Z)); catalysed by Cardiolipin synthase (CMP-forming) (CRD1); EC 2.7.8.41
10. CL(12:0/18:0/20:0/22:1(11Z)) => CL(12:0/18:0/20:0/22:1(11Z)) (the change is not specified)
11. CL(12:0/18:0/20:0/22:1(11Z)) => 1-MLCL(0:0/12:0/18:0/20:0); catalysed by lipase Cldp1 (CENPK1137D_3078)
12. 1-MLCL(0:0/12:0/18:0/20:0) => 2-MLCL(12:0/18:0/20:0/0:0)
13. 2-MLCL(12:0/18:0/20:0/0:0) => 2-MLCL(12:0/18:0/20:0/0:0) (the change is not specified)
14. 2-MLCL(12:0/18:0/20:0/0:0) => CL(12:0/18:0/20:0/22:1(11Z)); catalysed by transacylase Taz1p (CENPK1137D_1833)

## Proteins
Glycerol-3-phosphate O-acyltransferase 2 (GPT2, P36148); Glycerol-3-phosphate O-acyltransferase 1 (SCT1, P32784); acyl-CoA:lyso-phospholipid acyltransferase (ALE1, Q08548); Probable 1-acyl-sn-glycerol-3-phosphate acyltransferase (SLC1, P33333); Lipase 4 (TGL4, P36165); Lysophosphatidic acid:oleoyl-CoA acyltransferase 1 (LOA1, Q06508); Lipase 5 (TGL5, Q12043); CDP-diacylglycerol--glycerol-3-phosphate 3-phosphatidyltransferase (PGS1, P25578); Phosphatidate cytidylyltransferase, mitochondrial (TAM41, P53230); Phosphatidylglycerophosphatase GEP4, mitochondrial (GEP4, P38812); Protein UPS1, mitochondrial (UPS1, Q05776); Mitochondrial distribution and morphology protein 34 (MDM34, P53083); Phosphatidate cytidylyltransferase (CDS1, P38221); Mitochondrial distribution and morphology protein 35 (MDM35, O60200); Maintenance of mitochondrial morphology protein 1 (MMM1, P41800); Mitochondrial distribution and morphology protein 10 (MDM10, P18409); Mitochondrial distribution and morphology protein 12 (MDM12, Q92328); Cardiolipin synthase (CMP-forming) (CRD1, Q07560); lipase Cldp1 (CENPK1137D_3078, N1P9W4); transacylase Taz1p (CENPK1137D_1833, N1NWI7)

## Metabolites
(2E)-Hexadecenoyl-CoA; 1-MLCL(0:0/12:0/18:0/20:0); 1-palmitoylglycerol 3-phosphate; 2-MLCL(12:0/18:0/20:0/0:0); CDP-DG(12:0/18:0); CDP-DG(16:0/16:0); CL(12:0/18:0/20:0/22:1(11Z)); Coenzyme A; Cytidine monophosphate; Cytidine triphosphate; Glycerol 3-phosphate; Glycerone phosphate; Hydrogen Ion; NADP; NADPH; PA(12:0/18:0); PG(12:0/18:0); PGP(12:0/18:0); Palmityl-CoA; Phosphate; Pyrophosphate; Water